Plastoquinone biosynthesis in an organism or community that the file does not name
Subsystem of Model Exported from COBRA Toolbox (emilpaulitz/PCM), a genome-scale metabolic model of an organism or community that the file does not name. It holds 4 reactions and 6 genes.

reaction | equation | compartment | EC | gene rule | PMID
L-tyrosine:2-oxoglutarate aminotransferase | alpha-Ketoglutarate, 2-Oxoglutarate + H+, proton + L-Tyrosine <-> Glutamate + 3-(4-Hydroxyphenyl)pyruvate | chloroplast | 2.6.1.1, 2.6.1.9 | LOC100830498 or LOC100831644 or LOC100840215 or lcl_NC_016133.3_prot_XP_003570308.1_7556 | -
4-hydroxyphenylpyruvate:oxygen oxidoreductase (hydroxylating,decarboxylating); 1.13.11.27 | O2, oxygen + 3-(4-Hydroxyphenyl)pyruvate -> CO2, carbon dioxide + Homogentisate | chloroplast | 1.13.11.27 | AT1G06570 | -
all-trans-nonaprenyl-diphosphate:homogentisate nonaprenyltransferase (decarboxylating); 2.5.1.117 | all-trans-Nonaprenyl diphosphate + Homogentisate <-> CO2, carbon dioxide + Diphosphate, Pyrophosphate + 3 H+, proton + 2-Methyl-6-solanyl-1,4-benzoquinol | chloroplast | 2.5.1.117 | - | -
S-adenosyl-L-methionine:2-methyl-6-solanyl-1,4-benzoquinol C3-methyltransferase | S-Adenosylmethionine + 2-Methyl-6-solanyl-1,4-benzoquinol -> Adenosylhomocysteine + H+, proton + Plastoquinol-9 | chloroplast | 2.1.1.295 | LOC100837610 | -